Pentose phosphate pathway in Streptococcus mutans TCI 294
Subsystem of AGORA2 Streptococcus mutans TCI 294, a genome-scale metabolic model of Streptococcus mutans TCI 294, version 2.01. It holds 14 reactions and 19 genes.

1. ATP:Sedoheptulose 1-Phosphotransferase (HMR_9800), EC 2.7.1.3
   Sedoheptulose + ATP ⇌ Sedoheptulose 1-phosphate + ADP + H+  (cytosol)
   Genes: KCE_RS0105090

2. Phosphopentomutase (PPM), EC 5.4.2.-, 5.4.2.2, 5.4.2.7
   alpha-D-Ribose 1-phosphate ⇌ alpha-D-Ribose 5-phosphate  (cytosol)
   Genes: KCE_RS0105560 or WP_002263210.1

3. Phosphoribosylpyrophosphate Synthetase (PRPPS), EC 2.7.6.1
   ATP + alpha-D-Ribose 5-phosphate ⇌ AMP + H+ + 5-Phospho-alpha-D-ribose 1-diphosphate  (cytosol)
   Genes: KCE_RS0104735 or KCE_RS0100135

4. Ribose-5-Phosphate Isomerase (RPI), EC 5.3.1.6
   alpha-D-Ribose 5-phosphate ⇌ D-ribulose 5-phosphate(2-)  (cytosol)
   Genes: KCE_RS0105565 or WP_002284292.1

5. Ribulose 5-Phosphate 3-Epimerase (RPE), EC 5.1.3.1
   D-ribulose 5-phosphate(2-) ⇌ D-xylulose 5-phosphate(2-)  (cytosol)
   Genes: (WP_002270334.1 or KCE_RS0101580) or (KCE_RS0106495 or WP_019321296.1)

6. Transketolase (TKT1), EC 2.2.1.1
   alpha-D-Ribose 5-phosphate + D-xylulose 5-phosphate(2-) ⇌ Glyceraldehyde 3-phosphate + Sedoheptulose 7-phosphate  (cytosol)
   Genes: KCE_RS0101285 or WP_019319596.1

7. 2-Deoxy-D-ribose-5-phosphate acetaldehyde-lyase (DRPAr), EC 4.1.2.4
   2-deoxy-D-ribose 5-phosphate(2-) ⇌ Acetaldehyde + Glyceraldehyde 3-phosphate  (cytosol)
   Genes: KCE_RS0105075

8. Transaldolase (TALA), EC 2.2.1.2
   Glyceraldehyde 3-phosphate + Sedoheptulose 7-phosphate ⇌ D-Erythrose 4-phosphate + D-Fructose 6-phosphate  (cytosol)
   Genes: KCE_RS0102210 or (I6L88_RS07820 or WP_019804322.1)

9. Sedoheptulose 1,7-bisphosphate D-glyceraldehyde-3-phosphate-lyase (FBA3), EC 4.1.2.13
   Sedoheptulose 1,7-bisphosphate ⇌ Dihydroxyacetone phosphate + D-Erythrose 4-phosphate  (cytosol)
   Genes: KCE_RS0100435

10. Transketolase (TKT2), EC 2.2.1.1
   D-Erythrose 4-phosphate + D-xylulose 5-phosphate(2-) ⇌ D-Fructose 6-phosphate + Glyceraldehyde 3-phosphate  (cytosol)
   Genes: KCE_RS0101285 or WP_019319596.1

11. ATPSedoheptulose 7-phosphate 1-phosphotransferase (PFK_3), EC 2.7.1.11
   ATP + Sedoheptulose 7-phosphate → ADP + H+ + Sedoheptulose 1,7-bisphosphate  (cytosol)
   Genes: KCE_RS0105375

12. Xylitol Dehydrogenase (D-Xyulose-Forming) (XYLTD_Dr), EC 1.1.1.9
   NAD+ + xylitol ⇌ H+ + NADH + D-xylulose  (cytosol)

13. Xylulokinase (XYLK), EC 2.7.1.17
   ATP + D-xylulose → ADP + H+ + D-xylulose 5-phosphate(2-)  (cytosol)

14. 2-Deoxy-D-Ribose 1-Phosphate 1, 5-Phosphomutase Ec:5.4.2.7 (r0570)
   2-Deoxy-D-ribose 1-phosphate ⇌ 2-deoxy-D-ribose 5-phosphate(2-)  (cytosol)
   Genes: KCE_RS0105560 or WP_002263210.1

Genes: KCE_RS0105075, KCE_RS0100435, KCE_RS0105090, KCE_RS0105375, KCE_RS0105560, WP_002263210.1, KCE_RS0104735, KCE_RS0100135, WP_002270334.1, KCE_RS0101580, KCE_RS0106495, WP_019321296.1, KCE_RS0105565, WP_002284292.1, KCE_RS0102210, I6L88_RS07820, WP_019804322.1, KCE_RS0101285, WP_019319596.1